KBase model GCF_001460635.1: Reactions with no subsystem (part 1 of 2)
Organism: Helicobacter typhlonius
205 reactions and 143 genes.

reaction | equation | compartment | EC | gene rule | PMID
rxn10311_c0: anteisoheptadecanoyl-lipoteichoic acid synthesis (n=24), linked, N-acetylglucosamine substituted | 24 UDP-N-acetylglucosamine + Anteisoheptadecanoyllipoteichoic acid (n=24), linked, unsubstituted <=> 24 UDP + Anteisoheptadecanoyllipoteichoic acid (n=24), linked, N-acetyl-D-glucosamine | cytosol | 2.7.8.- | BN2458_RS07565 | -
rxn00973_c0: citrate hydroxymutase | Citrate <=> Isocitrate | cytosol | 4.2.1.3 | acnB | -
rxn05457_c0: [Acyl-carrier-protein] acetyltransferase | CoA + Myristoyl-ACP <=> Myristoyl-CoA + ACP | cytosol | - | fabD | -
rxn10203_c0: myristoyl-glycerol-3-phosphate O-acyltransferase | Glycerol-3-phosphate + Myristoyl-CoA => CoA + 1-tetradecanoyl-sn-glycerol 3-phosphate | cytosol | 2.3.1.15 | plsY and plsX | -
rxn10212_c0: myristoyl-1-acylglycerol-3-phosphate O-acyltransferase | H+ + Myristoyl-CoA + 1-tetradecanoyl-sn-glycerol 3-phosphate => CoA + 1,2-ditetradecanoyl-sn-glycerol 3-phosphate | cytosol | 2.3.1.51 | BN2458_RS03725 | -
rxn05459_c0: stearyl-ACP:[acyl-carrier-protein] transferase | CoA + H+ + Octodecanoyl-ACP <=> strcoa + ACP | cytosol | 2.3.1.3 | fabD | -
rxn10213_c0: stearoyl-1-acylglycerol-3-phosphate O-acyltransferase | H+ + strcoa + 1-octadecanoyl-sn-glycerol 3-phosphate => CoA + 1,2-dioctadecanoyl-sn-glycerol 3-phosphate | cytosol | 2.3.1.51 | BN2458_RS03725 | -
rxn05453_c0: 13-methyl-tetra-decanoyl-ACP:[acyl-carrier-protein] transferase | CoA + 2 H+ + 13-methyl-tetra-decanoyl-ACP <=> fa3coa + ACP | cytosol | 2.3.1.0 | fabD | -
rxn10208_c0: isopentadecanoyl-glycerol-3-phosphate O-acyltransferase | Glycerol-3-phosphate + fa3coa => CoA + 1-isopentadecanoyl-sn-glycerol 3-phosphate | cytosol | 2.3.1.15 | plsY and plsX | -
rxn10217_c0: isopentadecanoyl-1-acylglycerol-3-phosphate O-acyltransferase | fa3coa + 1-isopentadecanoyl-sn-glycerol 3-phosphate => CoA + H+ + 1,2-diisopentadecanoyl-sn-glycerol 3-phosphate | cytosol | 2.3.1.51 | BN2458_RS03725 | -
rxn10256_c0: isopentadecanoyl-Diacylglycerol kinase | ATP + 1,2-Diisopentadecanoyl-sn-glycerol <=> ADP + 1,2-diisopentadecanoyl-sn-glycerol 3-phosphate | cytosol | 2.7.1.107 | BN2458_RS03480 | -
rxn10223_c0: isopentadecanoyl-phosphatidate cytidylyltransferase | CTP + 1,2-diisopentadecanoyl-sn-glycerol 3-phosphate <=> PPi + H+ + CDP-1,2-diisopentadecanoylglycerol | cytosol | 2.7.7.41 | BN2458_RS02535 | -
rxn10262_c0: isopentadecanoyl-CDPdiacylglycerol:sn-glycerol-3-phosphate 3-phosphatidyltransferase | Glycerol-3-phosphate + CDP-1,2-diisopentadecanoylglycerol <=> CMP + Diisopentadecanoylphosphatidylglycerophosphate | cytosol | 2.7.8.5 | pgsA | -
rxn10268_c0: isopentadecanoyl-Phosphatidylglycerophosphate phosphohydrolase | H2O + Diisopentadecanoylphosphatidylglycerophosphate => Phosphate + H+ + Diisopentadecanoylphosphatidylglycerol | cytosol | 3.1.3.27 | BN2458_RS02195 | -
rxn10340_c0: isopentadecanoyl-cardiolipin synthase | 2 Diisopentadecanoylphosphatidylglycerol <=> Glycerol + Isopentadecanoylcardiolipin (B. subtilis) | cytosol | - | BN2458_RS08565 | -
rxn10336_c0: stearoyl-cardiolipin synthase | 2 Phosphatidylglycerol dioctadecanoyl <=> Glycerol + Stearoylcardiolipin (B. subtilis) | cytosol | - | BN2458_RS08565 | -
rxn10337_c0: isoheptadecanoyl-cardiolipin synthase | 2 Diisoheptadecanoylphosphatidylglycerol <=> Glycerol + Isoheptadecanoylcardiolipin (B. subtilis) | cytosol | - | BN2458_RS08565 | -
rxn10338_c0: anteisoheptadecanoyl-cardiolipin synthase | 2 Dianteisoheptadecanoylphosphatidylglycerol <=> Glycerol + Anteisoheptadecanoylcardiolipin (B. subtilis) | cytosol | - | BN2458_RS08565 | -
rxn10335_c0: myristoyl-cardiolipin synthase | 2 Phosphatidylglycerol ditetradecanoyl <=> Glycerol + Myristoylcardiolipin (B. subtilis) | cytosol | - | BN2458_RS08565 | -
rxn10342_c0: isohexadecanoyl-cardiolipin synthase | 2 Diisohexadecanoylphosphatidylglycerol <=> Glycerol + Isohexadecanoylcardiolipin (B. subtilis) | cytosol | - | BN2458_RS08565 | -
rxn10334_c0: palmitoyl-cardiolipin synthase | 2 Phosphatidylglycerol dihexadecanoyl <=> Glycerol + Palmitoylcardiolipin (B. subtilis) | cytosol | - | BN2458_RS08565 | -
rxn10339_c0: isotetradecanoyl-cardiolipin synthase | 2 Diisotetradecanoylphosphatidylglycerol <=> Glycerol + Isotetradecanoylcardiolipin (B. subtilis) | cytosol | - | BN2458_RS08565 | -
rxn10341_c0: anteisopentadecanoyl-cardiolipin synthase | 2 Dianteisopentadecanoylphosphatidylglycerol <=> Glycerol + Anteisopentadecanoylcardiolipin (B. subtilis) | cytosol | - | BN2458_RS08565 | -
bio1_biomass: GramNegativeBiomass auto biomass | 35.5403 H2O + 40.1102 ATP + 0.00309647 NAD + 0.00309647 NADP + 0.00309647 CoA + 0.00309647 FAD + 0.00309647 Pyridoxal phosphate + 0.00309647 S-Adenosyl-L-methionine + 0.219088 L-Glutamate + 0.00309647 Heme + 0.00309647 Mn2+ + 0.50987 Glycine + 0.00309647 Zn2+ + 0.427934 L-Alanine + 0.135407 GTP + 0.285438 L-Lysine + 0.200831 L-Aspartate + 0.00309647 GSH + 0.00309647 Sulfate + 0.246697 L-Arginine + 0.0841036 CTP + 0.219088 L-Glutamine + 0.179456 L-Serine + 0.00309647 TPP + 0.00309647 Cu2+ + 0.127801 L-Methionine + 0.0908319 UTP + 0.00309647 Ca2+ + 0.0472019 L-Tryptophan + 0.154519 L-Phenylalanine + 0.120677 L-Tyrosine + 0.0761465 L-Cysteine + 0.00309647 Tetrahydrofolate + 0.00309647 Cl- + 0.375389 L-Leucine + 0.0195795 dATP + 0.00309647 Putrescine + 0.0792636 L-Histidine + 0.184355 L-Proline + 0.200831 L-Asparagine + 0.00309647 Co2+ + 0.352233 L-Valine + 0.211073 L-Threonine + 0.00309647 Calomide + 0.00309647 10-Formyltetrahydrofolate + 0.00309647 K+ + 0.00309647 Riboflavin + 0.0124655 dGTP + 0.00309647 Mg + 0.00309647 Spermidine + 0.241799 L-Isoleucine + 0.00309647 5-Methyltetrahydrofolate + 0.0124655 dCTP + 0.0195795 TTP + 0.00309647 Siroheme + 0.0250106 Bactoprenyl diphosphate + 0.00309647 Fe2+ + 0.00309647 fe3 + 0.00309647 ACP + 0.00309647 2-Demethylmenaquinone 8 + 0.0250106 core oligosaccharide lipid A + 0.00309647 Menaquinone 8 + 0.010648 phosphatidylethanolamine dioctadecanoyl + 0.010648 Phosphatidylglycerol dioctadecanoyl + 0.00309647 Ubiquinone-8 + 0.0250106 Peptidoglycan polymer (n subunits) + 0.010648 Diisoheptadecanoylphosphatidylethanolamine + 0.010648 Dianteisoheptadecanoylphosphatidylethanolamine + 0.010648 Diisoheptadecanoylphosphatidylglycerol + 0.010648 Dianteisoheptadecanoylphosphatidylglycerol + 0.010648 Stearoylcardiolipin (B. subtilis) + 0.010648 Isoheptadecanoylcardiolipin (B. subtilis) + 0.010648 Anteisoheptadecanoylcardiolipin (B. subtilis) + Protein biosynthesis + DNA replication + RNA transcription => 40 ADP + 39.9969 Phosphate + 0.484608 PPi + 40 H+ + 0.00309647 Dimethylbenzimidazole + 0.00309647 Cobinamide + Biomass + 0.00309647 apo-ACP + 0.0250106 Peptidoglycan polymer (n-1 subunits) | cytosol | - | - | -
rxn10199_c0: Peptidoglycan subunit synthesis | Undecaprenyl-diphospho-N-acetylmuramoyl--N-acetylglucosamine-L-ala-D-glu-meso-2-6-diaminopimeloyl-D-ala-D-ala + Peptidoglycan polymer (n-1 subunits) <=> Bactoprenyl diphosphate + Peptidoglycan polymer (n subunits) | cytosol | - | BN2458_RS08535 | -
rxn10229_c0: isopentadecanoyl-CDPdiacylglycerol-serine O-phosphatidyltransferase | L-Serine + CDP-1,2-diisopentadecanoylglycerol => CMP + 2 H+ + Diisopentadecanoylphosphatidylserine | cytosol | 2.7.8.8 | pssA | -
rxn10235_c0: isopentadecanoyl-phosphatidylserine decarboxylase | 2 H+ + Diisopentadecanoylphosphatidylserine <=> CO2 + Diisopentadecanoylphosphatidylethanolamine | cytosol | 4.1.1.65 | BN2458_RS04610 | -
rxn05358_c0: 2-methylbutanoyl-CoA:[acyl-carrier-protein] transferase | 2-Methylbutyryl-CoA + ACP <=> CoA + H+ + 2-methylbutyryl-ACP | cytosol | 2.3.1.0 | fabD | -
rxn05359_c0: 4-methyl-3-oxo-hexanoyl-ACP:malonyl-[acyl-carrier-protein] C-acyltransferase (decarboxylating) | Malonyl-acyl-carrierprotein- + 2-methylbutyryl-ACP => CO2 + ACP + 4-methyl-3-oxo-hexanoyl-ACP | cytosol | 2.3.1.0 | BN2458_RS08245 and BN2458_RS01980 | -
rxn05408_c0: 2-methylpropionyl-CoA:[acyl-carrier-protein] transferase | Isobutyryl-CoA + ACP <=> CoA + H+ + isobutyryl-ACP | cytosol | 2.3.1.0 | fabD | -
rxn05409_c0: 2-methylpropionyl-ACP:malonyl-[acyl-carrier-protein] C-acyltransferase (decarboxylating) | Malonyl-acyl-carrierprotein- + isobutyryl-ACP => CO2 + ACP + 4-methyl-3-oxo-pentanoyl-ACP | cytosol | 2.3.1.0 | BN2458_RS08245 and BN2458_RS01980 | -
rxn05452_c0: 14-methyl-hexa-decanoyl-ACP:[acyl-carrier-protein] transferase | CoA + 2 H+ + 14-methyl-hexa-decanoyl-ACP <=> fa12coa + ACP | cytosol | 2.3.1.0 | fabD | -
rxn10215_c0: anteisoheptadecanoyl-1-acylglycerol-3-phosphate O-acyltransferase | fa12coa + 1-anteisoheptadecanoyl-sn-glycerol 3-phosphate => CoA + H+ + 1,2-dianteisoheptadecanoyl-sn-glycerol 3-phosphate | cytosol | 2.3.1.51 | BN2458_RS03725 | -
rxn10254_c0: anteisoheptadecanoyl-Diacylglycerol kinase | ATP + 1,2-Dianteisoheptadecanoyl-sn-glycerol <=> ADP + 1,2-dianteisoheptadecanoyl-sn-glycerol 3-phosphate | cytosol | 2.7.1.107 | BN2458_RS03480 | -
rxn10221_c0: anteisoheptadecanoyl-phosphatidate cytidylyltransferase | CTP + 1,2-dianteisoheptadecanoyl-sn-glycerol 3-phosphate <=> PPi + H+ + CDP-1,2-dianteisoheptadecanoylglycerol | cytosol | 2.7.7.41 | BN2458_RS02535 | -
rxn10227_c0: anteisoheptadecanoyl-CDPdiacylglycerol-serine O-phosphatidyltransferase | L-Serine + CDP-1,2-dianteisoheptadecanoylglycerol => CMP + 2 H+ + Dianteisoheptadecanoylphosphatidylserine | cytosol | 2.7.8.8 | pssA | -
rxn10233_c0: anteisoheptadecanoyl-phosphatidylserine decarboxylase | 2 H+ + Dianteisoheptadecanoylphosphatidylserine <=> CO2 + Dianteisoheptadecanoylphosphatidylethanolamine | cytosol | 4.1.1.65 | BN2458_RS04610 | -
rxn10260_c0: anteisoheptadecanoyl-CDPdiacylglycerol:sn-glycerol-3-phosphate 3-phosphatidyltransferase | Glycerol-3-phosphate + CDP-1,2-dianteisoheptadecanoylglycerol <=> CMP + Dianteisoheptadecanoylphosphatidylglycerophosphate | cytosol | 2.7.8.5 | pgsA | -
rxn10266_c0: anteisoheptadecanoyl-Phosphatidylglycerophosphate phosphohydrolase | H2O + Dianteisoheptadecanoylphosphatidylglycerophosphate => Phosphate + H+ + Dianteisoheptadecanoylphosphatidylglycerol | cytosol | 3.1.3.27 | BN2458_RS02195 | -
rxn10206_c0: anteisoheptadecanoyl-glycerol-3-phosphate O-acyltransferase | Glycerol-3-phosphate + fa12coa => CoA + 1-anteisoheptadecanoyl-sn-glycerol 3-phosphate | cytosol | 2.3.1.15 | plsY and plsX | -
rxn05451_c0: 12-methyl-tetra-decanoyl-ACP:[acyl-carrier-protein] transferase | CoA + 2 H+ + 12-methyl-tetra-decanoyl-ACP <=> fa4coa + ACP | cytosol | 2.3.1.0 | fabD | -
rxn10209_c0: anteisopentadecanoyl-glycerol-3-phosphate O-acyltransferase | Glycerol-3-phosphate + fa4coa => CoA + 1-anteisopentadecanoyl-sn-glycerol 3-phosphate | cytosol | 2.3.1.15 | plsY and plsX | -
rxn10218_c0: anteisopentadecanoyl-1-acylglycerol-3-phosphate O-acyltransferase | fa4coa + 1-anteisopentadecanoyl-sn-glycerol 3-phosphate => CoA + H+ + 1,2-dianteisopentadecanoyl-sn-glycerol 3-phosphate | cytosol | 2.3.1.51 | BN2458_RS03725 | -
rxn10224_c0: anteisopentadecanoyl-phosphatidate cytidylyltransferase | CTP + 1,2-dianteisopentadecanoyl-sn-glycerol 3-phosphate <=> PPi + H+ + CDP-1,2-dianteisopentadecanoylglycerol | cytosol | 2.7.7.41 | BN2458_RS02535 | -
rxn10230_c0: anteisopentadecanoyl-CDPdiacylglycerol-serine O-phosphatidyltransferase | L-Serine + CDP-1,2-dianteisopentadecanoylglycerol => CMP + 2 H+ + Dianteisopentadecanoylphosphatidylserine | cytosol | 2.7.8.8 | pssA | -
rxn10236_c0: anteisopentadecanoyl-phosphatidylserine decarboxylase | 2 H+ + Dianteisopentadecanoylphosphatidylserine <=> CO2 + Dianteisopentadecanoylphosphatidylethanolamine | cytosol | 4.1.1.65 | BN2458_RS04610 | -
rxn10263_c0: anteisopentadecanoyl-CDPdiacylglycerol:sn-glycerol-3-phosphate 3-phosphatidyltransferase | Glycerol-3-phosphate + CDP-1,2-dianteisopentadecanoylglycerol <=> CMP + Dianteisopentadecanoylphosphatidylglycerophosphate | cytosol | 2.7.8.5 | pgsA | -
rxn10269_c0: anteisopentadecanoyl-Phosphatidylglycerophosphate phosphohydrolase | H2O + Dianteisopentadecanoylphosphatidylglycerophosphate => Phosphate + H+ + Dianteisopentadecanoylphosphatidylglycerol | cytosol | 3.1.3.27 | BN2458_RS02195 | -
rxn10257_c0: anteisopentadecanoyl-Diacylglycerol kinase | ATP + 1,2-Dianteisopentadecanoyl-sn-glycerol <=> ADP + 1,2-dianteisopentadecanoyl-sn-glycerol 3-phosphate | cytosol | 2.7.1.107 | BN2458_RS03480 | -
rxn05455_c0: 12-methyl-tridecanoyl-ACP:[acyl-carrier-protein] transferase | CoA + 2 H+ + 12-methyl-tridecanoyl-ACP <=> fa1coa + ACP | cytosol | 2.3.1.0 | fabD | -
rxn10216_c0: isotetradecanoyl-1-acylglycerol-3-phosphate O-acyltransferase | fa1coa + 1-isotetradecanoyl-sn-glycerol 3-phosphate => CoA + H+ + 1,2-diisotetradecanoyl-sn-glycerol 3-phosphate | cytosol | 2.3.1.51 | BN2458_RS03725 | -
rxn10222_c0: isotetradecanoyl-phosphatidate cytidylyltransferase | CTP + 1,2-diisotetradecanoyl-sn-glycerol 3-phosphate <=> PPi + H+ + CDP-1,2-diisotetradecanoylglycerol | cytosol | 2.7.7.41 | BN2458_RS02535 | -
rxn10228_c0: isotetradecanoyl-CDPdiacylglycerol-serine O-phosphatidyltransferase | L-Serine + CDP-1,2-diisotetradecanoylglycerol => CMP + 2 H+ + Diisotetradecanoylphosphatidylserine | cytosol | 2.7.8.8 | pssA | -
rxn10234_c0: isotetradecanoyl-phosphatidylserine decarboxylase | 2 H+ + Diisotetradecanoylphosphatidylserine <=> CO2 + Diisotetradecanoylphosphatidylethanolamine | cytosol | 4.1.1.65 | BN2458_RS04610 | -
rxn10261_c0: isotetradecanoyl-CDPdiacylglycerol:sn-glycerol-3-phosphate 3-phosphatidyltransferase | Glycerol-3-phosphate + CDP-1,2-diisotetradecanoylglycerol <=> CMP + Diisotetradecanoylphosphatidylglycerophosphate | cytosol | 2.7.8.5 | pgsA | -
rxn10267_c0: isotetradecanoyl-Phosphatidylglycerophosphate phosphohydrolase | H2O + Diisotetradecanoylphosphatidylglycerophosphate => Phosphate + H+ + Diisotetradecanoylphosphatidylglycerol | cytosol | 3.1.3.27 | BN2458_RS02195 | -
rxn10255_c0: isotetradecanoyl-Diacylglycerol kinase | ATP + 1,2-Diisotetradecanoyl-sn-glycerol <=> ADP + 1,2-diisotetradecanoyl-sn-glycerol 3-phosphate | cytosol | 2.7.1.107 | BN2458_RS03480 | -
rxn10207_c0: isotetradecanoyl-glycerol-3-phosphate O-acyltransferase | Glycerol-3-phosphate + fa1coa => CoA + 1-isotetradecanoyl-sn-glycerol 3-phosphate | cytosol | 2.3.1.15 | plsY and plsX | -
rxn05454_c0: 15-methyl-hexa-decanoyl-ACP:[acyl-carrier-protein] transferase | CoA + 2 H+ + 15-methyl-hexa-decanoyl-ACP <=> fa11coa + ACP | cytosol | 2.3.1.0 | fabD | -
rxn10205_c0: isoheptadecanoyl-glycerol-3-phosphate O-acyltransferase | Glycerol-3-phosphate + fa11coa => CoA + 1-isoheptadecanoyl-sn-glycerol 3-phosphate | cytosol | 2.3.1.15 | plsY and plsX | -
rxn10214_c0: isoheptadecanoyl-1-acylglycerol-3-phosphate O-acyltransferase | fa11coa + 1-isoheptadecanoyl-sn-glycerol 3-phosphate => CoA + H+ + 1,2-diisoheptadecanoyl-sn-glycerol 3-phosphate | cytosol | 2.3.1.51 | BN2458_RS03725 | -
rxn10253_c0: isoheptadecanoyl-Diacylglycerol kinase | ATP + 1,2-Diisoheptadecanoyl-sn-glycerol <=> ADP + 1,2-diisoheptadecanoyl-sn-glycerol 3-phosphate | cytosol | 2.7.1.107 | BN2458_RS03480 | -
rxn10220_c0: isoheptadecanoyl-phosphatidate cytidylyltransferase | CTP + 1,2-diisoheptadecanoyl-sn-glycerol 3-phosphate <=> PPi + H+ + CDP-1,2-diisoheptadecanoylglycerol | cytosol | 2.7.7.41 | BN2458_RS02535 | -
rxn10226_c0: isoheptadecanoyl-CDPdiacylglycerol-serine O-phosphatidyltransferase | L-Serine + CDP-1,2-diisoheptadecanoylglycerol => CMP + 2 H+ + Diisoheptadecanoylphosphatidylserine | cytosol | 2.7.8.8 | pssA | -
rxn10232_c0: isoheptadecanoyl-phosphatidylserine decarboxylase | 2 H+ + Diisoheptadecanoylphosphatidylserine <=> CO2 + Diisoheptadecanoylphosphatidylethanolamine | cytosol | 4.1.1.65 | BN2458_RS04610 | -
rxn10259_c0: isoheptadecanoyl-CDPdiacylglycerol:sn-glycerol-3-phosphate 3-phosphatidyltransferase | Glycerol-3-phosphate + CDP-1,2-diisoheptadecanoylglycerol <=> CMP + Diisoheptadecanoylphosphatidylglycerophosphate | cytosol | 2.7.8.5 | pgsA | -
rxn10265_c0: isoheptadecanoyl-Phosphatidylglycerophosphate phosphohydrolase | H2O + Diisoheptadecanoylphosphatidylglycerophosphate => Phosphate + H+ + Diisoheptadecanoylphosphatidylglycerol | cytosol | 3.1.3.27 | BN2458_RS02195 | -
rxn05456_c0: 14-methyl-pentadecanoyl-ACP:[acyl-carrier-protein] transferase | CoA + 2 H+ + 14-methyl-pentadecanoyl-ACP <=> fa6coa + ACP | cytosol | 2.3.1.0 | fabD | -
rxn10219_c0: isohexadecanoyl-1-acylglycerol-3-phosphate O-acyltransferase | fa6coa + 1-isohexadecanoyl-sn-glycerol 3-phosphate => CoA + H+ + 1,2-diisohexadecanoyl-sn-glycerol 3-phosphate | cytosol | 2.3.1.51 | BN2458_RS03725 | -
rxn10225_c0: isohexadecanoyl-phosphatidate cytidylyltransferase | CTP + 1,2-diisohexadecanoyl-sn-glycerol 3-phosphate <=> PPi + H+ + CDP-1,2-diisohexadecanoylglycerol | cytosol | 2.7.7.41 | BN2458_RS02535 | -
rxn10231_c0: isohexadecanoyl-CDPdiacylglycerol-serine O-phosphatidyltransferase | L-Serine + CDP-1,2-diisohexadecanoylglycerol => CMP + 2 H+ + Diisohexadecanoylphosphatidylserine | cytosol | 2.7.8.8 | pssA | -
rxn10237_c0: isohexadecanoyl-phosphatidylserine decarboxylase | 2 H+ + Diisohexadecanoylphosphatidylserine <=> CO2 + Diisohexadecanoylphosphatidylethanolamine | cytosol | 4.1.1.65 | BN2458_RS04610 | -
rxn10264_c0: isohexadecanoyl-CDPdiacylglycerol:sn-glycerol-3-phosphate 3-phosphatidyltransferase | Glycerol-3-phosphate + CDP-1,2-diisohexadecanoylglycerol <=> CMP + Diisohexadecanoylphosphatidylglycerophosphate | cytosol | 2.7.8.5 | pgsA | -
rxn10270_c0: isohexadecanoyl-Phosphatidylglycerophosphate phosphohydrolase | H2O + Diisohexadecanoylphosphatidylglycerophosphate => Phosphate + H+ + Diisohexadecanoylphosphatidylglycerol | cytosol | 3.1.3.27 | BN2458_RS02195 | -
rxn10258_c0: isohexadecanoyl-Diacylglycerol kinase | ATP + 1,2-Diisohexadecanoyl-sn-glycerol <=> ADP + 1,2-diisohexadecanoyl-sn-glycerol 3-phosphate | cytosol | 2.7.1.107 | BN2458_RS03480 | -
rxn10210_c0: isohexadecanoyl-glycerol-3-phosphate O-acyltransferase | Glycerol-3-phosphate + fa6coa => CoA + 1-isohexadecanoyl-sn-glycerol 3-phosphate | cytosol | 2.3.1.15 | plsY and plsX | -
rxn05383_c0: 3-methylbutanoyl-CoA:[acyl-carrier-protein] transferase | Isovaleryl-CoA + ACP <=> CoA + H+ + isovaleryl-ACP | cytosol | 2.3.1.0 | fabD | -
rxn05384_c0: 3-methylbutanoyl-ACP:malonyl-[acyl-carrier-protein] C-acyltransferase (decarboxylating) | Malonyl-acyl-carrierprotein- + isovaleryl-ACP => CO2 + ACP + 5-methyl-3-oxo-hexanoyl-ACP | cytosol | 2.3.1.0 | BN2458_RS08245 and BN2458_RS01980 | -
rxn05385_c0: 5-methyl-3-oxo-hexanoyl-ACP:NADP+ oxidoreductase | NADPH + H+ + 5-methyl-3-oxo-hexanoyl-ACP <=> NADP + 5-methyl-3-hydroxy-hexanoyl-ACP | cytosol | 1.1.1.0 | fabG and BN2458_RS03750 | -
rxn05386_c0: 5-methyl-3-hydroxy-hexanoyl-ACP hydro-lyase | 5-methyl-3-hydroxy-hexanoyl-ACP => H2O + 5-methyl-trans-hex-2-enoyl-ACP | cytosol | 4.2.1.0 | - | -
rxn05439_c0: 5-methyl-trans-hex-2-enoyl-ACP:NAD+ oxidoreductase (A-specific) | NADH + H+ + 5-methyl-trans-hex-2-enoyl-ACP => NAD + 5-methyl-hexanoyl-ACP | cytosol | 1.3.1.0 | fabI | -
rxn05388_c0: 5-methyl-hexanoyl-ACP:malonyl-[acyl-carrier-protein] C-acyltransferase (decarboxylating) | Malonyl-acyl-carrierprotein- + 5-methyl-hexanoyl-ACP => CO2 + ACP + 7-methyl-3-oxo-octanoyl-ACP | cytosol | 2.3.1.0 | BN2458_RS08245 and BN2458_RS01980 | -
rxn05389_c0: 7-methyl-3-oxo-octanoyl-ACP:NADP+ oxidoreductase | NADPH + H+ + 7-methyl-3-oxo-octanoyl-ACP <=> NADP + 7-methyl-3-hydroxy-octanoyl-ACP | cytosol | 1.1.1.0 | fabG and BN2458_RS03750 | -
rxn05390_c0: 7-methyl-3-hydroxy-octanoyl-ACP hydro-lyase | 7-methyl-3-hydroxy-octanoyl-ACP => H2O + 7-methyl-trans-oct-2-enoyl-ACP | cytosol | 4.2.1.0 | - | -
rxn05440_c0: 7-methyl-trans-oct-2-enoyl-ACP:NAD+ oxidoreductase (A-specific) | NADH + H+ + 7-methyl-trans-oct-2-enoyl-ACP => NAD + 7-methyl-octanoyl-ACP | cytosol | 1.3.1.0 | fabI | -
rxn05392_c0: 7-methyl-octanoyl-ACP:malonyl-[acyl-carrier-protein] C-acyltransferase (decarboxylating) | Malonyl-acyl-carrierprotein- + 7-methyl-octanoyl-ACP => CO2 + ACP + 9-methyl-3-oxo-decanoyl-ACP | cytosol | 2.3.1.0 | BN2458_RS08245 and BN2458_RS01980 | -
rxn05393_c0: 9-methyl-3-oxo-decanoyl-ACP:NADP+ oxidoreductase | NADPH + H+ + 9-methyl-3-oxo-decanoyl-ACP <=> NADP + 9-methyl-3-hydroxy-decanoyl-ACP | cytosol | 1.1.1.0 | fabG and BN2458_RS03750 | -
rxn05394_c0: 9-methyl-3-hydroxy-decanoyl-ACP hydro-lyase | 9-methyl-3-hydroxy-decanoyl-ACP => H2O + 9-methyl-trans-dec-2-enoyl-ACP | cytosol | 4.2.1.0 | - | -
rxn05441_c0: 9-methyl-trans-dec-2-enoyl-ACP:NAD+ oxidoreductase (A-specific) | NADH + H+ + 9-methyl-trans-dec-2-enoyl-ACP => NAD + 9-methyl-decanoyl-ACP | cytosol | 1.3.1.0 | fabI | -
rxn05396_c0: 9-methyl-decanoyl-ACP:malonyl-[acyl-carrier-protein] C-acyltransferase (decarboxylating) | Malonyl-acyl-carrierprotein- + 9-methyl-decanoyl-ACP => CO2 + ACP + 11-methyl-3-oxo-dodecanoyl-ACP | cytosol | 2.3.1.0 | BN2458_RS08245 and BN2458_RS01980 | -
rxn05397_c0: 11-methyl-3-oxo-dodecanoyl-ACP:NADP+ oxidoreductase | NADPH + H+ + 11-methyl-3-oxo-dodecanoyl-ACP <=> NADP + 11-methyl-3-hydroxy-dodecanoyl-ACP | cytosol | 1.1.1.0 | fabG and BN2458_RS03750 | -
rxn05398_c0: 11-methyl-3-hydroxy-dodecanoyl-ACP hydro-lyase | 11-methyl-3-hydroxy-dodecanoyl-ACP => H2O + 11-methyl-trans-dodec-2-enoyl-ACP | cytosol | 4.2.1.0 | - | -
rxn05442_c0: 11-methyl-trans-dodec-2-enoyl-ACP:NAD+ oxidoreductase (A-specific) | NADH + H+ + 11-methyl-trans-dodec-2-enoyl-ACP => NAD + 11-methyl-dodecanoyl-ACP | cytosol | 1.3.1.0 | fabI | -
rxn05400_c0: 11-methyl-dodecanoyl-ACP:malonyl-[acyl-carrier-protein] C-acyltransferase (decarboxylating) | Malonyl-acyl-carrierprotein- + 11-methyl-dodecanoyl-ACP => CO2 + ACP + 13-methyl-3-oxo-tetra-decanoyl-ACP | cytosol | 2.3.1.0 | BN2458_RS08245 and BN2458_RS01980 | -
rxn05401_c0: 13-methyl-3-oxo-tetra-decanoyl-ACP:NADP+ oxidoreductase | NADPH + H+ + 13-methyl-3-oxo-tetra-decanoyl-ACP <=> NADP + 13-methyl-3-hydroxy-tetra-decanoyl-ACP | cytosol | 1.1.1.0 | BN2458_RS03750 and fabG | -
rxn05402_c0: 13-methyl-3-hydroxy-tetra-decanoyl-ACP hydro-lyase | 13-methyl-3-hydroxy-tetra-decanoyl-ACP => H2O + 13-methyl-trans-tetra-dec-2-enoyl-ACP | cytosol | 4.2.1.0 | - | -